Model Exported from COBRA Toolbox (FLAGlab/MetaPeNTACore): choline biosynthesis II
Organism: an organism or community that the file does not name
3 reactions.
The model file names no subsystems; reactions are grouped by the subsystem or pathway that their identifiers have in BiGG, VMH, KEGG or MetaCyc, so a group may be only a fragment of its pathway.

1. RXN-5761, EC 2.1.1.-
   S-adenosyl-L-methionine + ethanolamine -> S-adenosyl-L-homocysteine + H+ + N-monomethylethanolamine  (cytosol)

2. RXN-5762, EC 2.1.1.-
   S-adenosyl-L-methionine + N-monomethylethanolamine -> S-adenosyl-L-homocysteine + H+ + N-dimethylethanolamine  (cytosol)

3. RXN-5763, EC 2.1.1.-
   S-adenosyl-L-methionine + N-dimethylethanolamine -> S-adenosyl-L-homocysteine + H+ + choline  (cytosol)